Chloroalkane and chloroalkene degradation in Oxalobacter formigenes 1 (metagenomic species pangenome msp_1019)
Subsystem of Gut microbiome atlas model msp_1019, a genome-scale metabolic model of Oxalobacter formigenes 1 (metagenomic species pangenome msp_1019). It holds 9 reactions.
The model file names no subsystems; reactions are grouped by the subsystem or pathway that their identifiers have in BiGG, VMH, KEGG or MetaCyc, so a group may be only a fragment of its pathway.

reaction | equation | compartment | EC | gene rule | PMID
1,2-Dichloroethane halidohydrolase | H2O + Dutch liquid <=> H+ + Cl- + 2-Chloroethanol | cytosol | 3.8.1.5 | - | -
trans-1,3-Dichloropropene chlorohydrolase | H2O + trans-1,3-Dichloropropene <=> H+ + Cl- + trans-3-Chloro-2-propene-1-ol | cytosol | 3.8.1.5 | - | -
cis-1,3-Dichloropropene chlorohydrolase | H2O + cis-1,3-Dichloropropene <=> H+ + Cl- + cis-3-Chloro-2-propene-1-ol | cytosol | 3.8.1.5 | - | -
cis-3-Chloro-2-propene-1-ol:NAD+ oxidoreductase | NAD + cis-3-Chloro-2-propene-1-ol <=> NADH + H+ + cis-3-Chloroallyl aldehyde | cytosol | 1.1.1.1 | - | -
rxn06890 | H2O + cis-3-Chloroallyl aldehyde => 3 H+ + cis-3-Chloroacrylic acid | cytosol | 1.2.1.3 | - | -
trans-3-Chloro-2-propene-1-ol:NAD+ oxidoreductase | NAD + trans-3-Chloro-2-propene-1-ol <=> NADH + H+ + 3-Chloroallyl aldehyde | cytosol | 1.1.1.1 | - | -
rxn03552 | H2O + 3-Chloroallyl aldehyde => 3 H+ + trans-3-Chloroacrylic acid | cytosol | 1.2.1.3 | - | -
Chloroacetaldehyde:NAD+ oxidoreductase | H2O + NAD + 2-Chloroethanal => NADH + 2 H+ + Chloroacetic acid | cytosol | 1.2.1.3 | - | -
ethylene oxide hydrolase | H2O + Ethylene oxide => 1,2-Ethanediol | cytosol | 3.3.2.10 | - | -